One subsystem of 525245.3 (emmamglass/ProbioticsAndWomensHealth), a genome-scale metabolic model of Gleimia coleocanis DSM 15436: 7 reactions and 10 genes.
The model file names no subsystems; reactions are grouped by the subsystem or pathway that their identifiers have in BiGG, VMH, KEGG or MetaCyc, so a group may be only a fragment of its pathway.
The model names genes by KEGG entries, such as soo:FBF35_08495. These are probably homologs, not this organism's own genes.

- Succinate + Q <=> Fumarate + QH2 in the cytosol. Complex_II (EC 1.3.5.1), encoded by soo:FBF35_08495 or soo:FBF35_08485 or soo:FBF35_08490.
- L-Malate <=> H2O + Fumarate in the cytosol. Fumarate Hydratase (EC 4.2.1.2), encoded by ccv:CCV52592_0433 or rav:AAT18_08200.
- ATP + CoA + Succinate <=> ADP + Phosphate + Succinyl-CoA in the cytosol. Succinate Thiokinase (EC 6.2.1.5), encoded by mik:FOE78_06635 or ahe:Arch_1295.
- Dihydrolipoamide-E + Succinyl-CoA <=> S-Succinyldihydrolipoamide-E + CoA in the cytosol. 2-oxoacid dehydrogenase family protein (EC 2.3.1.61), encoded by amy:ADJ76_03390.
- Enzyme N6-(lipoyl)lysine + 3-Carboxy-1-hydroxypropyl-ThPP <=> TPP + S-Succinyldihydrolipoamide-E in the cytosol. 2-oxoglutarate dehydrogenase E1 component, putative / oxoglutarate decarboxylase, putative / alpha-ketoglutaric dehydrogenase, putative (EC 1.2.4.2), encoded by avu:BK816_03560.
- 2-Oxoglutarate + TPP + H+ => 3-Carboxy-1-hydroxypropyl-ThPP + CO2 in the cytosol. 2-Oxoglutarate Dehydrogenase E1 Component, Putative / Oxoglutarate Decarboxylase, Putative / Alpha-Ketoglutaric Dehydrogenase, Putative (EC 1.2.4.2), encoded by avu:BK816_03560.
- NAD + L-Malate <=> NADH + Oxaloacetate + H+ in the cytosol. Malate Dehydrogenase (Nad) (EC 1.1.1.299, 1.1.1.37), encoded by avu:BK816_06670.

Subsystem: Citrate cycle (TCA cycle)